Sulfur metabolism in Oscillibacter valericigenes (strain DSM 18026 / NBRC 101213 / Sjm18-20)
Subsystem of Path2Models BMID000000141201, a genome-scale metabolic model of Oscillibacter valericigenes (strain DSM 18026 / NBRC 101213 / Sjm18-20). It holds 3 reactions and 8 genes.
The model assigns no subsystems; reactions are grouped by the KEGG pathway of their KEGG reaction, so a group may be only a fragment of its pathway. Arrows are two-way because the pipeline did not curate directions.

1. O3-acetyl-L-serine:hydrogen-sulfide 2-amino-2-carboxyethyltransferase, EC 2.5.1.47, 2.5.1.49, 2.5.1.65, 4.2.99.8
   acetate + L-cysteine zwitterion ⇌ O-acetyl-L-serine zwitterion + hydrogen sulfide  (intracellular)
   Genes: OBV_33790 or MetaCyc_GJWX_2869_MONOMER or MetaCyc_GJWX_3425_MONOMER

2. acetyl-CoA:L-serine O-acetyltransferase, EC 2.3.1.30
   CoA + O-acetyl-L-serine zwitterion ⇌ acetyl-CoA(4-) + L-serine  (intracellular)
   Genes: OBV_06390 or OBV_09490 or MetaCyc_GJWX_656_MONOMER or MetaCyc_GJWX_968_MONOMER

3. Succinyl-CoA:L-homoserine O-succinyltransferase, EC 2.3.1.46
   CoA + O-succinyl-L-homoserinate(1-) ⇌ L-homoserine zwitterion + succinyl-CoA(5-)  (intracellular)
   Genes: OBV_20870

Genes: OBV_33790, MetaCyc_GJWX_2869_MONOMER, MetaCyc_GJWX_3425_MONOMER, OBV_06390, OBV_09490, MetaCyc_GJWX_656_MONOMER, MetaCyc_GJWX_968_MONOMER, OBV_20870